A KEGG organism pathway
Organism: Oncorhynchus keta (chum salmon) (Eukaryotes > Animals > Fishes > other Teleostei)
The steps and any description are KEGG's general ones. This genome's genes are matched to them by orthology.

## Reaction sequence 1
Step 1: ADP => dADP. dADP + Thioredoxin disulfide + H2O <=> Thioredoxin + ADP (R02017, EC 1.17.4.1). Catalysed by ribonucleoside-diphosphate reductase subunit M1: 118390178, 118391243; ribonucleoside-diphosphate reductase subunit M2: 118386682, rrm2b (118397925), 118398808.
Step 2: dADP <=> dATP. ATP + dADP <=> ADP + dATP (R01137, EC 2.7.4.6). Catalysed by nucleoside-diphosphate kinase: nme2a (118357423), 118365219, 118374304, nme7 (118378298), 118381765, nme6 (118383330), nme3 (118384114), nme4 (118384236), 118384464, 118389450; adenylate/nucleoside-diphosphate kinase: ak9 (118372015).
Step 3: New starting compound: GDP => dGDP. dGDP + Thioredoxin disulfide + H2O <=> GDP + Thioredoxin (R02019, EC 1.17.4.1). Catalysed by ribonucleoside-diphosphate reductase subunit M1: 118390178, 118391243; ribonucleoside-diphosphate reductase subunit M2: 118386682, rrm2b, 118398808.
Step 4: dGDP <=> dGTP. ATP + dGDP <=> ADP + dGTP (R01857, EC 2.7.4.6). Catalysed by nucleoside-diphosphate kinase: nme2a, 118365219, 118374304, nme7, 118381765, nme6, nme3, nme4, 118384464, 118389450; adenylate/nucleoside-diphosphate kinase: ak9.
Step 5: New starting compound: CDP => dCDP. dCDP + Thioredoxin disulfide + H2O <=> Thioredoxin + CDP (R02024, EC 1.17.4.1). Catalysed by ribonucleoside-diphosphate reductase subunit M1: 118390178, 118391243; ribonucleoside-diphosphate reductase subunit M2: 118386682, rrm2b, 118398808.
Step 6: dCDP <=> dCTP. ATP + dCDP <=> ADP + dCTP (R02326, EC 2.7.4.6). Catalysed by nucleoside-diphosphate kinase: nme2a, 118365219, 118374304, nme7, 118381765, nme6, nme3, nme4, 118384464, 118389450; adenylate/nucleoside-diphosphate kinase: ak9.
Step 7: New starting compound: UDP <=> dUDP. dUDP + Thioredoxin disulfide + H2O <=> Thioredoxin + UDP (R02018, EC 1.17.4.1). Catalysed by ribonucleoside-diphosphate reductase subunit M1: 118390178, 118391243; ribonucleoside-diphosphate reductase subunit M2: 118386682, rrm2b, 118398808.
Step 8: dUDP <=> dUTP. ATP + dUDP <=> ADP + dUTP (R02331, EC 2.7.4.6). Catalysed by nucleoside-diphosphate kinase: nme2a, 118365219, 118374304, nme7, 118381765, nme6, nme3, nme4, 118384464, 118389450; adenylate/nucleoside-diphosphate kinase: ak9.

## Reaction sequence 2
Step 1: AMP => IMP. AMP + H2O <=> IMP + Ammonia (R00181, EC 3.5.4.6). Catalysed by AMP deaminase: 118359767, 118360637, 118360966, 118362365, 118372453, 118374619, 118388552, 118393829, 118395907, 118401000.
Step 2: IMP => Inosine. IMP + H2O <=> Inosine + Orthophosphate (R01126, EC 3.1.3.5). Catalysed by 5'-nucleotidase: 118357954, 118362404, 118367544, 118369098, nt5c2a (118369632), 118374556, 118385212, 118387119, 118387149, 118387622, 118389417, 118396474, 118398499, 127910015; 5'-nucleotidase: 118362300, nt5e (118386709), 118398779.
Step 3: From the substrate of step 1: AMP => Adenosine. AMP + H2O <=> Adenosine + Orthophosphate (R00183, EC 3.1.3.5). Catalysed by 5'-nucleotidase: 118357954, 118362404, 118367544, 118369098, nt5c2a, 118374556, 118385212, 118387119, 118387149, 118387622, 118389417, 118396474, 118398499, 127910015; 5'-nucleotidase: 118362300, nt5e, 118398779.
Step 4: Adenosine => Inosine. Adenosine + H2O <=> Inosine + Ammonia (R01560, EC 3.5.4.4). Catalysed by adenosine deaminase: 118360040, 118360718; purine-nucleoside/S-methyl-5'-thioadenosine phosphorylase / adenosine deaminase: lacc1 (118373982); adenosine deaminase CECR1: 118378487, ada2b (118392465), 118395845.
Step 5: Inosine <=> Hypoxanthine. Inosine + Orthophosphate <=> Hypoxanthine + alpha-D-Ribose 1-phosphate (R01863, EC 2.4.2.1). Catalysed by purine-nucleoside phosphorylase: 118362469, pnp4b (118364506), 118379534, pnp4a (118388184), 118392142, 118396682, pnp6 (118401253); purine-nucleoside/S-methyl-5'-thioadenosine phosphorylase / adenosine deaminase: lacc1.
Step 6: Hypoxanthine => Xanthine. Hypoxanthine + NAD+ + H2O <=> Xanthine + NADH + H+ (R01768, EC 1.17.1.4). Catalysed by xanthine dehydrogenase/oxidase: xdh (118380403). Alternatively: Hypoxanthine + Oxygen + H2O <=> Xanthine + Hydrogen peroxide (R01769, EC 1.17.3.2). Catalysed by xanthine dehydrogenase/oxidase: xdh.
Step 7: Xanthine => Urate. Xanthine + NAD+ + H2O <=> Urate + NADH + H+ (R02103, EC 1.17.1.4). Catalysed by xanthine dehydrogenase/oxidase: xdh. Alternatively: Xanthine + H2O + Oxygen <=> Urate + Hydrogen peroxide (R02107, EC 1.17.3.2). Catalysed by xanthine dehydrogenase/oxidase: xdh.

## Reaction sequence 3
Step 1: UDP <=> dUDP. Reaction R02018 (118390178, 118391243, 118386682, rrm2b, 118398808), as in step 7 of reaction sequence 1.
Step 2: dUDP <=> dUTP. Reaction R02331 (nme2a, 118365219, 118374304, nme7, 118381765, nme6, nme3, nme4, 118384464, 118389450, ak9), as in step 8 of reaction sequence 1.
Step 3: dUTP => dUMP. dUTP + H2O <=> dUMP + Diphosphate (R02100, EC 3.6.1.23). Catalysed by dUTP diphosphatase: dut (118375231), 127918383.
Step 4: dUMP => dTMP. dUMP + 5,10-Methylenetetrahydrofolate <=> Dihydrofolate + dTMP (R02101, EC 2.1.1.45). Catalysed by thymidylate synthase: tyms (118373677).
Step 5: dTMP => dTDP. ATP + dTMP <=> ADP + dTDP (R02094, EC 2.7.4.9). Catalysed by dTMP kinase: dtymk (118380857).
Step 6: dTDP <=> dTTP. ATP + dTDP <=> ADP + dTTP (R02093, EC 2.7.4.6). Catalysed by nucleoside-diphosphate kinase: nme2a, 118365219, 118374304, nme7, 118381765, nme6, nme3, nme4, 118384464, 118389450; adenylate/nucleoside-diphosphate kinase: ak9.

## Reaction sequence 4
Step 1: IMP => N6-(1,2-Dicarboxyethyl)-AMP. GTP + IMP + L-Aspartate <=> GDP + Orthophosphate + N6-(1,2-Dicarboxyethyl)-AMP (R01135, EC 6.3.4.4). Catalysed by adenylosuccinate synthase: 118362435, 118368355, 118377286, 118385109, 118386977, 118390371, 118398587, 118402825.
Step 2: N6-(1,2-Dicarboxyethyl)-AMP => AMP. N6-(1,2-Dicarboxyethyl)-AMP <=> Fumarate + AMP (R01083, EC 4.3.2.2). Catalysed by adenylosuccinate lyase: 118365153, 118384369.
Step 3: AMP <=> ADP. ATP + AMP <=> 2 ADP (R00127, EC 2.7.4.3). Catalysed by adenylate kinase: 118358855, ak7b (118362774), ak5 (118379251), 118385278, 118387546, ak8 (118393588), 118393713, 118398242, 118398880, 118399245; adenylate kinase: ak6 (118374740); adenylate/nucleoside-diphosphate kinase: ak9. Alternatively: Nucleoside triphosphate + AMP <=> NDP + ADP (R00333, EC 2.7.4.10). Catalysed by nucleoside-triphosphate--adenylate kinase: 118387922, 118391554.
Step 4: ADP <=> ATP. ATP + NDP <=> ADP + Nucleoside triphosphate (R00331, EC 2.7.4.6). Catalysed by nucleoside-diphosphate kinase: nme2a, 118365219, 118374304, nme7, 118381765, nme6, nme3, nme4, 118384464, 118389450; adenylate/nucleoside-diphosphate kinase: ak9.

## Reaction sequence 5
Step 1: IMP => Xanthosine 5'-phosphate. IMP + NAD+ + H2O <=> Xanthosine 5'-phosphate + NADH + H+ (R01130, EC 1.1.1.205). Catalysed by IMP dehydrogenase: 118359704, impdh2 (118361312), 118365999, 118377256, 118396156, 118401174, 127922041.
Step 2: Xanthosine 5'-phosphate => GMP. ATP + Xanthosine 5'-phosphate + Ammonia <=> AMP + Diphosphate + GMP (R01230, EC 6.3.5.2). Catalysed by GMP synthase (glutamine-hydrolysing): 118373398, gmps (118374648). Alternatively: ATP + Xanthosine 5'-phosphate + L-Glutamine + H2O <=> AMP + Diphosphate + GMP + L-Glutamate (R01231, EC 6.3.5.2). Catalysed by GMP synthase (glutamine-hydrolysing): 118373398, gmps.
Step 3: GMP <=> GDP. ATP + GMP <=> ADP + GDP (R00332, EC 2.7.4.8). Catalysed by guanylate kinase: 118394812, 118401960.
Step 4: GDP <=> GTP. ATP + GDP <=> ADP + GTP (R00330, EC 2.7.4.6). Catalysed by nucleoside-diphosphate kinase: nme2a, 118365219, 118374304, nme7, 118381765, nme6, nme3, nme4, 118384464, 118389450; adenylate/nucleoside-diphosphate kinase: ak9.

## Reaction sequence 6
Step 1: UMP <=> UDP. ATP + UMP <=> ADP + UDP (R00158, EC 2.7.4.14). Catalysed by UMP-CMP kinase: 118402359; UMP-CMP kinase 2, mitochondrial: cmpk2 (118368495).
Step 2: UDP <=> UTP. ATP + UDP <=> ADP + UTP (R00156, EC 2.7.4.6). Catalysed by nucleoside-diphosphate kinase: nme2a, 118365219, 118374304, nme7, 118381765, nme6, nme3, nme4, 118384464, 118389450; adenylate/nucleoside-diphosphate kinase: ak9.
Step 3: UTP => CTP. ATP + UTP + Ammonia <=> ADP + Orthophosphate + CTP (R00571, EC 6.3.4.2). Catalysed by CTP synthase: ctps1b (118367245), 118398041, 118399484. Alternatively: ATP + UTP + L-Glutamine + H2O <=> ADP + Orthophosphate + CTP + L-Glutamate (R00573, EC 6.3.4.2). Catalysed by CTP synthase: ctps1b, 118398041, 118399484.
Step 4: CTP <=> CDP. ATP + CDP <=> ADP + CTP (R00570, EC 2.7.4.6). Catalysed by nucleoside-diphosphate kinase: nme2a, 118365219, 118374304, nme7, 118381765, nme6, nme3, nme4, 118384464, 118389450; adenylate/nucleoside-diphosphate kinase: ak9.

## Reaction sequence 7
Step 1: GMP => Guanosine. GMP + H2O <=> Guanosine + Orthophosphate (R01227, EC 3.1.3.5). Catalysed by 5'-nucleotidase: 118357954, 118362404, 118367544, 118369098, nt5c2a, 118374556, 118385212, 118387119, 118387149, 118387622, 118389417, 118396474, 118398499, 127910015; 5'-nucleotidase: 118362300, nt5e, 118398779.
Step 2: Guanosine <=> Guanine. Guanosine + Orthophosphate <=> Guanine + alpha-D-Ribose 1-phosphate (R02147, EC 2.4.2.1). Catalysed by purine-nucleoside phosphorylase: 118362469, pnp4b, 118379534, pnp4a, 118392142, 118396682, pnp6; purine-nucleoside/S-methyl-5'-thioadenosine phosphorylase / adenosine deaminase: lacc1.
Step 3: Guanine => Xanthine. Guanine + H2O <=> Xanthine + Ammonia (R01676, EC 3.5.4.3). Catalysed by guanine deaminase: 118358111, 118392977.
Step 4: Xanthine => Urate. Reaction R02103 (xdh), as in step 7 of reaction sequence 2. Alternatively: Reaction R02107 (xdh), as in step 7 of reaction sequence 2.

## Further reactions
* ADP => AMP. ADP + H2O <=> AMP + Orthophosphate (R00122, EC 3.6.1.5). Catalysed by apyrase: 118364548, 118367716, 118388784, 118400484, 127925608, 127929406.
* Adenine <=> AMP. AMP + Diphosphate <=> Adenine + 5-Phospho-alpha-D-ribose 1-diphosphate (R00190, EC 2.4.2.7). Catalysed by adenine phosphoribosyltransferase: 118393772, 127907080.
* Hypoxanthine => IMP. IMP + Diphosphate <=> Hypoxanthine + 5-Phospho-alpha-D-ribose 1-diphosphate (R01132, EC 2.4.2.8). Catalysed by hypoxanthine phosphoribosyltransferase: hprt1 (118363285), 118376234, 118395721.
* GDP => GMP. GDP + H2O <=> GMP + Orthophosphate (R00328, EC 3.6.1.5, 3.6.1.6). Catalysed by apyrase: 118364548, 118367716, 118388784, 118400484, 127925608, 127929406; ectonucleoside triphosphate diphosphohydrolase 5/6: 118362513, 118368287, 118387074, 118398416, 118401026; soluble calcium-activated nucleotidase 1: cant1a (118371787), cant1b (118381862); ectonucleoside triphosphate diphosphohydrolase 4: 118358312, 118393177.
* GMP => IMP. IMP + Ammonia + NADP+ <=> GMP + NADPH + H+ (R01134, EC 1.7.1.7). Catalysed by GMP reductase: 118373537, gmpr (118381254), 118392094, 127919031.
* Deoxyguanosine => dGMP. ATP + Deoxyguanosine <=> ADP + dGMP (R01967, EC 2.7.1.113). Catalysed by deoxycitidine/deoxyadenosine/deoxyguanosine kinase: dck (118373184), zgc:110540 (118389771); deoxyguanosine kinase: dguok (118358388).
* dGMP => Deoxyguanosine. dGMP + H2O <=> Deoxyguanosine + Orthophosphate (R01968, EC 3.1.3.5, 3.1.3.89). Catalysed by 5'-nucleotidase: 118357954, 118362404, 118367544, 118369098, nt5c2a, 118374556, 118385212, 118387119, 118387149, 118387622, 118389417, 118396474, 118398499, 127910015; 5'-deoxynucleotidase: hddc2 (118386853); 5'-nucleotidase: 118362300, nt5e, 118398779.
* Deoxyguanosine <=> Guanine. Deoxyguanosine + Orthophosphate <=> Guanine + 2-Deoxy-D-ribose 1-phosphate (R01969, EC 2.4.2.1). Catalysed by purine-nucleoside phosphorylase: 118362469, pnp4b, 118379534, pnp4a, 118392142, 118396682, pnp6.
* Guanine => GMP. GMP + Diphosphate <=> Guanine + 5-Phospho-alpha-D-ribose 1-diphosphate (R01229, EC 2.4.2.8). Catalysed by hypoxanthine phosphoribosyltransferase: hprt1, 118376234, 118395721.
* dGMP <=> dGDP. ATP + dGMP <=> ADP + dGDP (R02090, EC 2.7.4.8). Catalysed by guanylate kinase: 118394812, 118401960.
* CDP => CMP. CDP + H2O <=> CMP + Orthophosphate (R00514, EC 3.6.1.5). Catalysed by apyrase: 118364548, 118367716, 118388784, 118400484, 127925608, 127929406.
* UMP => Uridine. UMP + H2O <=> Uridine + Orthophosphate (R00963, EC 3.1.3.5). Catalysed by 5'-nucleotidase: 118357954, 118362404, 118367544, 118369098, nt5c2a, 118374556, 118385212, 118387119, 118387149, 118387622, 118389417, 118396474, 118398499, 127910015; 5'-nucleotidase: 118362300, nt5e, 118398779.
* Uridine => UMP. ATP + Uridine <=> ADP + UMP (R00964, EC 2.7.1.48). Catalysed by uridine kinase: 118358837, 118359588, 118385531, 118386937, uck1 (118387361), 118393540, uck2b (118401774).
* Uridine => UMP. GTP + Uridine <=> GDP + UMP (R00968, EC 2.7.1.48). Catalysed by uridine kinase: 118358837, 118359588, 118385531, 118386937, uck1, 118393540, uck2b.
* Uridine <=> Uracil. Uridine + Orthophosphate <=> Uracil + alpha-D-Ribose 1-phosphate (R01876, EC 2.4.2.3). Catalysed by uridine phosphorylase: 118367124, upp1 (118373602), 118385988.
* CMP => Cytidine. CMP + H2O <=> Cytidine + Orthophosphate (R00511, EC 3.1.3.5, 3.1.3.91). Catalysed by 5'-nucleotidase: 118357954, 118362404, 118367544, 118369098, nt5c2a, 118374556, 118385212, 118387119, 118387149, 118387622, 118389417, 118396474, 118398499, 127910015; 5'-nucleotidase: 118362300, nt5e, 118398779; 7-methylguanosine nucleotidase: nt5c3a (118364469), 118364930, 118365257, 118367523, 118370452, 118377984.
* Cytidine => CMP. ATP + Cytidine <=> ADP + CMP (R00513, EC 2.7.1.48). Catalysed by uridine kinase: 118358837, 118359588, 118385531, 118386937, uck1, 118393540, uck2b.
* CMP <=> CDP. ATP + CMP <=> ADP + CDP (R00512, EC 2.7.4.14). Catalysed by UMP-CMP kinase: 118402359; UMP-CMP kinase 2, mitochondrial: cmpk2.
* Cytidine => CMP. GTP + Cytidine <=> GDP + CMP (R00517, EC 2.7.1.48). Catalysed by uridine kinase: 118358837, 118359588, 118385531, 118386937, uck1, 118393540, uck2b.
* Cytidine => Uridine. Cytidine + H2O <=> Uridine + Ammonia (R01878, EC 3.5.4.5). Catalysed by cytidine deaminase: 118359988, 118360760, zgc:103586 (118392636), 118399915.
* dCTP => dCMP. dCTP + H2O <=> dCMP + Diphosphate (R01668, EC 3.6.1.12). Catalysed by dCTP diphosphatase: 118371735, 127907947.
* dCMP => dUMP. dCMP + H2O <=> dUMP + Ammonia (R01663, EC 3.5.4.12). Catalysed by dCMP deaminase: 118363021, dctd (118395556).
* dUMP => dUDP. ATP + dUMP <=> ADP + dUDP (R02098, EC 2.7.4.9). Catalysed by dTMP kinase: dtymk.
* dUMP => Deoxyuridine. dUMP + H2O <=> Deoxyuridine + Orthophosphate (R02102, EC 3.1.3.5, 3.1.3.89). Catalysed by 5'-nucleotidase: 118357954, 118362404, 118367544, 118369098, nt5c2a, 118374556, 118385212, 118387119, 118387149, 118387622, 118389417, 118396474, 118398499, 127910015; 5'-deoxynucleotidase: hddc2; 5'-nucleotidase: 118362300, nt5e, 118398779.
* Deoxyuridine => dUMP. ATP + Deoxyuridine <=> ADP + dUMP (R02099, EC 2.7.1.21). Catalysed by thymidine kinase: 118358239, 118377767, 118393758, tk1 (127931947).
* dCMP => Deoxycytidine. dCMP + H2O <=> Deoxycytidine + Orthophosphate (R01664, EC 3.1.3.5, 3.1.3.89). Catalysed by 5'-nucleotidase: 118357954, 118362404, 118367544, 118369098, nt5c2a, 118374556, 118385212, 118387119, 118387149, 118387622, 118389417, 118396474, 118398499, 127910015; 5'-deoxynucleotidase: hddc2; 5'-nucleotidase: 118362300, nt5e, 118398779.
* Deoxycytidine => dCMP. ATP + Deoxycytidine <=> ADP + dCMP (R01666, EC 2.7.1.74). Catalysed by deoxycitidine/deoxyadenosine/deoxyguanosine kinase: dck, zgc:110540.
* dCMP <=> dCDP. ATP + dCMP <=> ADP + dCDP (R01665, EC 2.7.4.14). Catalysed by UMP-CMP kinase: 118402359; UMP-CMP kinase 2, mitochondrial: cmpk2.
* Deoxycytidine => Deoxyuridine. Deoxycytidine + H2O <=> Deoxyuridine + Ammonia (R02485, EC 3.5.4.5). Catalysed by cytidine deaminase: 118359988, 118360760, zgc:103586, 118399915.
* dTMP => Thymidine. dTMP + H2O <=> Thymidine + Orthophosphate (R01569, EC 3.1.3.5, 3.1.3.89). Catalysed by 5'-nucleotidase: 118357954, 118362404, 118367544, 118369098, nt5c2a, 118374556, 118385212, 118387119, 118387149, 118387622, 118389417, 118396474, 118398499, 127910015; 5'-deoxynucleotidase: hddc2; 5'-nucleotidase: 118362300, nt5e, 118398779.
* Thymidine => dTMP. ATP + Thymidine <=> ADP + dTMP (R01567, EC 2.7.1.21). Catalysed by thymidine kinase: 118358239, 118377767, 118393758, tk1.
* Thymidine <=> Thymine. Thymidine + Orthophosphate <=> Thymine + 2-Deoxy-D-ribose 1-phosphate (R01570, EC 2.4.2.4). Catalysed by thymidine phosphorylase: 118372474.
* dTDP => dTMP. dTDP + H2O <=> dTMP + Orthophosphate (R02092, EC 3.6.1.5). Catalysed by apyrase: 118364548, 118367716, 118388784, 118400484, 127925608, 127929406.
* dTTP => dTDP. dTTP + H2O <=> dTDP + Orthophosphate (R02095, EC 3.6.1.5). Catalysed by apyrase: 118364548, 118367716, 118388784, 118400484, 127925608, 127929406.
* dTTP => dTMP. dTTP + H2O <=> dTMP + Diphosphate (R11323, EC 3.6.1.9, 3.6.1.-). Catalysed by ectonucleotide pyrophosphatase/phosphodiesterase family member 1/3: enpp1 (118371908), 118386652, 118399350; putative bifunctional nucleoside triphosphate pyrophosphatase / methyltransferase: asmtl (118367206).
* Adenosine <=> AMP. ATP + Adenosine <=> ADP + AMP (R00185, EC 2.7.1.20). Catalysed by adenosine kinase: 118369436, 118369447, 118397366.
* Adenosine <=> Adenine. Adenosine + Orthophosphate <=> Adenine + alpha-D-Ribose 1-phosphate (R01561, EC 2.4.2.1). Catalysed by purine-nucleoside phosphorylase: 118362469, pnp4b, 118379534, pnp4a, 118392142, 118396682, pnp6; purine-nucleoside/S-methyl-5'-thioadenosine phosphorylase / adenosine deaminase: lacc1.
* Xanthine => Xanthosine 5'-phosphate. Xanthosine 5'-phosphate + Diphosphate <=> Xanthine + 5-Phospho-alpha-D-ribose 1-diphosphate (R02142, EC 2.4.2.8). Catalysed by hypoxanthine phosphoribosyltransferase: hprt1, 118376234, 118395721.
* Xanthosine 5'-phosphate => Xanthosine. Xanthosine 5'-phosphate + H2O <=> Xanthosine + Orthophosphate (R02719, EC 3.1.3.5). Catalysed by 5'-nucleotidase: 118357954, 118362404, 118367544, 118369098, nt5c2a, 118374556, 118385212, 118387119, 118387149, 118387622, 118389417, 118396474, 118398499, 127910015; 5'-nucleotidase: 118362300, nt5e, 118398779.
* Xanthosine <=> Xanthine. Xanthosine + Orthophosphate <=> Xanthine + alpha-D-Ribose 1-phosphate (R02297, EC 2.4.2.1). Catalysed by purine-nucleoside phosphorylase: 118362469, pnp4b, 118379534, pnp4a, 118392142, 118396682, pnp6.
* ATP => ADP. ATP + H2O <=> ADP + Orthophosphate (R00086, EC 3.6.1.15, 3.6.1.5, 3.6.1.-). Catalysed by adenosinetriphosphatase: 118358173, 118385256, 118387574; apyrase: 118364548, 118367716, 118388784, 118400484, 127925608, 127929406; nucleoside-triphosphatase: ntpcr (118381712).
* ATP => AMP. ATP + H2O <=> AMP + Diphosphate (R00087, EC 3.6.1.9). Catalysed by ectonucleotide pyrophosphatase/phosphodiesterase family member 1/3: enpp1, 118386652, 118399350.
* GTP => GDP. GTP + H2O <=> GDP + Orthophosphate (R00335, EC 3.6.1.5). Catalysed by apyrase: 118364548, 118367716, 118388784, 118400484, 127925608, 127929406.
* GTP => GMP. GTP + H2O <=> GMP + Diphosphate (R00426, EC 3.6.1.9). Catalysed by ectonucleotide pyrophosphatase/phosphodiesterase family member 1/3: enpp1, 118386652, 118399350.
* UTP => UDP. UTP + H2O <=> UDP + Orthophosphate (R00159, EC 3.6.1.5). Catalysed by apyrase: 118364548, 118367716, 118388784, 118400484, 127925608, 127929406.
* UTP => UMP. UTP + H2O <=> UMP + Diphosphate (R00662, EC 3.6.1.9, 3.6.1.-). Catalysed by ectonucleotide pyrophosphatase/phosphodiesterase family member 1/3: enpp1, 118386652, 118399350; putative bifunctional nucleoside triphosphate pyrophosphatase / methyltransferase: asmtl.
* CTP => CMP. CTP + H2O <=> CMP + Diphosphate (R00515, EC 3.6.1.9, 3.6.1.-). Catalysed by ectonucleotide pyrophosphatase/phosphodiesterase family member 1/3: enpp1, 118386652, 118399350; putative bifunctional nucleoside triphosphate pyrophosphatase / methyltransferase: asmtl.
* CTP => CDP. CTP + H2O <=> CDP + Orthophosphate (R00569, EC 3.6.1.5). Catalysed by apyrase: 118364548, 118367716, 118388784, 118400484, 127925608, 127929406.
* XTP => Xanthosine 5'-phosphate. XTP + H2O <=> Xanthosine 5'-phosphate + Diphosphate (R02720, EC 3.6.1.66). Catalysed by XTP/dITP diphosphohydrolase: itpa (118359072).
* dIDP <=> dITP. ATP + dIDP <=> ADP + dITP (R03530, EC 2.7.4.6). Catalysed by nucleoside-diphosphate kinase: nme2a, 118365219, 118374304, nme7, 118381765, nme6, nme3, nme4, 118384464, 118389450; adenylate/nucleoside-diphosphate kinase: ak9.
* dITP => 2'-Deoxyinosine 5'-phosphate. dITP + H2O <=> 2'-Deoxyinosine 5'-phosphate + Diphosphate (R03531, EC 3.6.1.66). Catalysed by XTP/dITP diphosphohydrolase: itpa.
* 2'-Deoxyinosine 5'-phosphate => Deoxyinosine. 2'-Deoxyinosine 5'-phosphate + H2O <=> Deoxyinosine + Orthophosphate (R12958, EC 3.1.3.5, 3.1.3.89). Catalysed by 5'-nucleotidase: 118357954, 118362404, 118367544, 118369098, nt5c2a, 118374556, 118385212, 118387119, 118387149, 118387622, 118389417, 118396474, 118398499, 127910015; 5'-deoxynucleotidase: hddc2; 5'-nucleotidase: 118362300, nt5e, 118398779.
* Deoxyinosine <=> Hypoxanthine. Deoxyinosine + Orthophosphate <=> Hypoxanthine + 2-Deoxy-D-ribose 1-phosphate (R02748, EC 2.4.2.1). Catalysed by purine-nucleoside phosphorylase: 118362469, pnp4b, 118379534, pnp4a, 118392142, 118396682, pnp6.
* dIDP => 2'-Deoxyinosine 5'-phosphate. dIDP + H2O <=> 2'-Deoxyinosine 5'-phosphate + Orthophosphate (R10235, EC 3.6.1.64). Catalysed by U8 snoRNA-decapping enzyme: zgc:103759 (118386106).
* ITP => IDP. ITP + H2O <=> IDP + Orthophosphate (R00719, EC 3.6.1.5). Catalysed by apyrase: 118364548, 118367716, 118388784, 118400484, 127925608, 127929406.
* IDP <=> ITP. ATP + IDP <=> ADP + ITP (R00722, EC 2.7.4.6). Catalysed by nucleoside-diphosphate kinase: nme2a, 118365219, 118374304, nme7, 118381765, nme6, nme3, nme4, 118384464, 118389450; adenylate/nucleoside-diphosphate kinase: ak9.
* IDP => IMP. IDP + H2O <=> IMP + Orthophosphate (R00961, EC 3.6.1.5, 3.6.1.6, 3.6.1.64). Catalysed by apyrase: 118364548, 118367716, 118388784, 118400484, 127925608, 127929406; ectonucleoside triphosphate diphosphohydrolase 5/6: 118362513, 118368287, 118387074, 118398416, 118401026; soluble calcium-activated nucleotidase 1: cant1a, cant1b; ectonucleoside triphosphate diphosphohydrolase 4: 118358312, 118393177; U8 snoRNA-decapping enzyme: zgc:103759.
* dAMP <=> dADP. ATP + dAMP <=> ADP + dADP (R01547, EC 2.7.4.3). Catalysed by adenylate kinase: 118358855, ak7b, ak5, 118385278, 118387546, ak8, 118393713, 118398242, 118398880, 118399245; adenylate kinase: ak6; adenylate/nucleoside-diphosphate kinase: ak9.
* dAMP => Deoxyadenosine. dAMP + H2O <=> Deoxyadenosine + Orthophosphate (R02088, EC 3.1.3.5, 3.1.3.89). Catalysed by 5'-nucleotidase: 118357954, 118362404, 118367544, 118369098, nt5c2a, 118374556, 118385212, 118387119, 118387149, 118387622, 118389417, 118396474, 118398499, 127910015; 5'-deoxynucleotidase: hddc2; 5'-nucleotidase: 118362300, nt5e, 118398779.
* Deoxyadenosine => dAMP. ATP + Deoxyadenosine <=> ADP + dAMP (R02089, EC 2.7.1.76). Catalysed by deoxycitidine/deoxyadenosine/deoxyguanosine kinase: dck, zgc:110540.
* Deoxyadenosine => Deoxyinosine. Deoxyadenosine + H2O <=> Deoxyinosine + Ammonia (R02556, EC 3.5.4.4). Catalysed by adenosine deaminase: 118360040, 118360718; adenosine deaminase CECR1: 118378487, ada2b, 118395845.
* Deoxyadenosine <=> Adenine. Deoxyadenosine + Orthophosphate <=> Adenine + 2-Deoxy-D-ribose 1-phosphate (R02557, EC 2.4.2.1). Catalysed by purine-nucleoside phosphorylase: 118362469, pnp4b, 118379534, pnp4a, 118392142, 118396682, pnp6.

The pathway described above: Nucleotide metabolism - Oncorhynchus keta (chum salmon)
KEGG pathway oke01232
Class: Pathway map

## Modules complete in this genome
* Adenine ribonucleotide biosynthesis, IMP => ADP,ATP (M00049)
* Guanine ribonucleotide biosynthesis, IMP => GDP,GTP (M00050)
* Pyrimidine ribonucleotide biosynthesis, UMP => UDP/UTP,CDP/CTP (M00052)
* Deoxyribonucleotide biosynthesis, ADP/GDP/CDP/UDP => dATP/dGTP/dCTP/dUTP (M00053)
* Pyrimidine deoxyribonucleotide biosynthesis, UDP => dTTP (M00938)
* Guanine ribonucleotide degradation, GMP => Urate (M00959)
* Adenine ribonucleotide degradation, AMP => Urate (M00958)
